# Cardiolipin Biosynthesis CL(14:0/16:1(9Z)/18:4(6Z,9Z,12Z,15Z)/22:5(4Z,7Z,10Z,13Z,16Z)) (SMP0274600)

Organism: Mus musculus
Category: Metabolite Pathway / Metabolic

## Summary
Cardiolipin (CL) is an important component of the inner mitochondrial membrane where it constitutes about 20% of the total lipid composition. It is essential for the optimal function of numerous enzymes that are involved in mitochondrial energy metabolism (Wikipedia). Cardiolipin biosynthesis occurs mainly in the mitochondria, but there also exists an alternative synthesis route for CDP-diacylglycerol that takes place in the endoplasmic reticulum. This second route may supplement this pathway. All membrane-localized enzymes are coloured dark green in the image. First, dihydroxyacetone phosphate (or glycerone phosphate) from glycolysis is used by the cytosolic enzyme glycerol-3-phosphate dehydrogenase [NAD(+)] to synthesize sn-glycerol 3-phosphate. Second, the mitochondrial outer membrane enzyme glycerol-3-phosphate acyltransferase esterifies an acyl-group to the sn-1 position of sn-glycerol 3-phosphate to form 1-acyl-sn-glycerol 3-phosphate (lysophosphatidic acid or LPA). Third, the enzyme 1-acyl-sn-glycerol-3-phosphate acyltransferase converts LPA into phosphatidic acid (PA or 1,2-diacyl-sn-glycerol 3-phosphate) by esterifying an acyl-group to the sn-2 position of the glycerol backbone. PA is then transferred to the inner mitochondrial membrane to continue cardiolipin synthesis. Fourth, magnesium-dependent phosphatidate cytidylyltransferase catalyzes the conversion of PA into CDP-diacylglycerol. Fifth, CDP-diacylglycerol--glycerol-3-phosphate 3-phosphatidyltransferase synthesizes phosphatidylglycerophosphate (PGP). Sixth, phosphatidylglycerophosphatase and protein-tyrosine phosphatase dephosphorylates PGP to form phosphatidylglycerol (PG). Last, cardiolipin synthase catalyzes the synthesis of cardiolipin by transferring a phosphatidyl group from a second CDP-diacylglycerol to PG. It requires a divalent metal cation cofactor.

## References
PMID 3027100, PMID 3755721, PMID 3015943, PMID 1721057, PMID 16682971, PMID 16141072